all_models_refined (auz107/DS_Lab): Pentose Phosphate Cycle
Organism: Pseudomonas aeruginosa
11 reactions and 12 genes.

reaction | equation | compartment | EC | gene rule | PMID
G1Dy2: glucose 1-dehydrogenase (NADP) extracellular | NADP+ [cytosol] + D-Glucose [extracellular space] -> H+ [cytosol] + NADPH [cytosol] + D-Glucono-1,5-lactone [extracellular space] | several | - | gcd | -
G6PDHy: glucose 6-phosphate dehydrogenase | D-Glucose 6-phosphate + NADP+ <-> 6-phospho-D-glucono-1,5-lactone + H+ + NADPH | cytosol | - | zwf or PA5439 | -
PGL: 6-phosphogluconolactonase | 6-phospho-D-glucono-1,5-lactone + H2O -> 6-Phospho-D-gluconate + H+ | cytosol | 3.1.1.31 | pgl | -
PGDH: phosphogluconate dehydrogenase | 6-Phospho-D-gluconate + NADP+ -> CO2 + NADPH + D-Ribulose 5-phosphate | cytosol | - | PA0743 | -
RPE: ribulose 5-phosphate 3-epimerase | D-Ribulose 5-phosphate <-> D-Xylulose 5-phosphate | cytosol | 5.1.3.1 | rpe | -
TKT1: transketolase | alpha-D-Ribose 5-phosphate + D-Xylulose 5-phosphate <-> Glyceraldehyde 3-phosphate + Sedoheptulose 7-phosphate | cytosol | 2.2.1.1 | tktA | -
TAL: transaldolase | Glyceraldehyde 3-phosphate + Sedoheptulose 7-phosphate <-> D-Erythrose 4-phosphate + D-Fructose 6-phosphate | cytosol | - | tal | -
TKT2: transketolase | D-Erythrose 4-phosphate + D-Xylulose 5-phosphate <-> D-Fructose 6-phosphate + Glyceraldehyde 3-phosphate | cytosol | 2.2.1.1 | tktA | -
RPI: ribose-5-phosphate isomerase | alpha-D-Ribose 5-phosphate <-> D-Ribulose 5-phosphate | cytosol | 5.3.1.6 | rpiA | -
PGDHY: phosphogluconate dehydratase | 6-Phospho-D-gluconate -> 2-Dehydro-3-deoxy-D-gluconate 6-phosphate + H2O | cytosol | - | edd | -
EDA: 2-dehydro-3-deoxy-phosphogluconate aldolase | 2-Dehydro-3-deoxy-D-gluconate 6-phosphate -> Glyceraldehyde 3-phosphate + Pyruvate | cytosol | 4.1.2.14, 4.1.2.55 | PA3131 or PA3181 | -